Escherichia_coli_str__K-12_substr__MG1655_SEED_model (cdanielmachado/carveme_paper): genome-scale metabolic model of Escherichia coli
File ecoli.xml in the GitHub repository cdanielmachado/carveme_paper.

The model has 1874 reactions, 1869 metabolites and 1132 genes. Metabolites by compartment: cytosol_0 1531, extracellular_0 338.
The model file names no subsystems; reactions are grouped by the subsystem or pathway that their identifiers have in BiGG, VMH, KEGG or MetaCyc, so a group may be only a fragment of its pathway.

Subsystems (reactions, genes):
- Reactions with no subsystem: 465, 312
- Transport: 207, 285
- Exchange and demand reactions: 172, 0
- Purine metabolism: 75, 59
- Pyrimidine metabolism: 66, 49
- Arginine and proline metabolism: 33, 42
- Fatty acid biosynthesis: 28, 9
- Glycine, serine and threonine metabolism: 27, 44
- Porphyrin and chlorophyll metabolism: 25, 21
- Glycolysis / Gluconeogenesis: 24, 37
- Cysteine and methionine metabolism: 20, 19
- Phenylalanine metabolism: 20, 20
- Pentose and glucuronate interconversions: 20, 24
- Alanine, aspartate and glutamate metabolism: 20, 26
- Phenylalanine, tyrosine and tryptophan biosynthesis: 20, 23
- Amino sugar and nucleotide sugar metabolism: 19, 17
- Glyoxylate and dicarboxylate metabolism: 19, 29
- Fatty acid elongation: 18, 6
- Propanoate metabolism: 18, 23
- Lipopolysaccharide biosynthesis: 18, 16
- Pentose phosphate pathway: 18, 26
- Pyruvate metabolism: 17, 26
- Fructose and mannose metabolism: 17, 18
- Ubiquinone and other terpenoid-quinone biosynthesis: 16, 17
- Galactose metabolism: 16, 15
- Histidine metabolism: 15, 13
- Folate biosynthesis: 15, 12
- Starch and sucrose metabolism: 15, 15
- Pantothenate and CoA biosynthesis: 15, 12
- Nicotinate and nicotinamide metabolism: 15, 16
- Terpenoid backbone biosynthesis: 13, 9
- Vitamin B6 metabolism: 12, 11
- Citrate cycle (TCA cycle): 11, 13
- Valine, leucine and isoleucine biosynthesis: 11, 7
- Glycerophospholipid metabolism: 10, 13
- Biosynthesis of unsaturated fatty acids: 10, 2
- One carbon pool by folate: 10, 7
- Glutathione metabolism: 9, 15
- Lysine degradation: 9, 8
- Riboflavin metabolism: 9, 7
- Lysine biosynthesis: 9, 6
- Valine, leucine and isoleucine degradation: 9, 8
- Tryptophan metabolism: 8, 6
- Primary bile acid biosynthesis: 8, 7
- Thiamine metabolism: 8, 7
- Nitrogen metabolism: 8, 8
- Naphthalene degradation: 8, 9
- Peptidoglycan biosynthesis: 7, 5
- beta-Alanine metabolism: 7, 11
- Ascorbate and aldarate metabolism: 7, 7
- Streptomycin biosynthesis: 6, 8
- Methane metabolism: 6, 12
- Inositol phosphate metabolism: 6, 4
- Anthocyanin biosynthesis: 6, 1
- Retinol metabolism: 6, 7
- Taurine and hypotaurine metabolism: 5, 9
- Fatty Acid Degradation: 5, 11
- Geraniol degradation: 5, 4
- Aminobenzoate degradation: 5, 4
- Biotin metabolism: 5, 6
- Phenylpropanoid biosynthesis: 4, 1
- Carbon fixation in photosynthetic organisms: 4, 6
- D-Glutamine and D-glutamate metabolism: 4, 5
- Sulfur metabolism: 4, 5
- Drug metabolism - other enzymes: 4, 4
- Butanoate metabolism: 4, 6
- Tyrosine metabolism: 4, 7
- Sphingolipid metabolism: 3, 2
- Limonene and pinene degradation: 3, 3
- alpha-Linolenic acid metabolism: 3, 2
- Glycerolipid metabolism: 3, 8
- Ether lipid metabolism: 3, 2
- L-idonate degradation: 3, 2
- superpathway of chorismate metabolism: 3, 3
- Chloroalkane and chloroalkene degradation: 3, 7
- Drug metabolism - cytochrome P450: 3, 5
- Biosynthesis of siderophore group nonribosomal peptides: 2, 2
- Flavone and flavonol biosynthesis: 2, 2
- glycerol-3-phosphate to cytochrome bo oxidase electron transfer: 2, 3
- Lipid A-core biosynthesis (E. coli K-12): 2, 2
- Phosphonate and phosphinate metabolism: 2, 2
- Carbon fixation pathways in prokaryotes: 2, 9
- Steroid biosynthesis: 2, 1
- Cyanoamino acid metabolism: 2, 3
- Arachidonic acid metabolism: 2, 1
- D-Arginine and D-ornithine metabolism: 2, 2
- Polycyclic aromatic hydrocarbon degradation: 2, 1
- sophoraflavanone G biosynthesis: 2, 2
- Selenocompound metabolism: 2, 2
- adenosylcobalamin biosynthesis II (aerobic): 2, 1
- D-Alanine metabolism: 2, 2
- aerobic respiration I (cytochrome c): 2, 9
- Carotenoid biosynthesis: 2, 2
- L-carnitine degradation I: 2, 2
- Glycosphingolipid biosynthesis - ganglio series: 2, 2
- Zeatin biosynthesis: 2, 1
- long-chain fatty acid activation: 2, 1
- methylglyoxal degradation VI: 1, 1
- S-adenosyl-L-methionine cycle I: 1, 1
- superpathway of purines degradation in plants: 1, 1
- homospermidine biosynthesis: 1, 1
- superpathway of (Kdo)2-lipid A biosynthesis: 1, 2
- (aminomethyl)phosphonate degradation: 1, 1
- kievitone detoxification: 1, 1
- Tropane, piperidine and pyridine alkaloid biosynthesis: 1, 1
- anaerobic aromatic compound degradation (Thauera aromatica): 1, 2
- iron reduction and absorption: 1, 1
- 2-deoxy-D-glucose 6-phosphate degradation: 1, 1
- spermine and spermidine degradation I: 1, 1
- pyruvate fermentation to opines: 1, 1
- fructan biosynthesis: 1, 1
- glycerol degradation I: 1, 1
- Xylene degradation: 1, 1
- citrate lyase activation: 1, 1
- Butirosin and neomycin biosynthesis: 1, 1
- superpathway of phospholipid biosynthesis I (bacteria): 1, 3
- Isoquinoline alkaloid biosynthesis: 1, 1
- Clavulanic acid biosynthesis: 1, 1
- Lipoic acid metabolism: 1, 2
- Indole alkaloid biosynthesis: 1, 1
- superoxide radicals degradation: 1, 3
- TCA cycle VII (acetate-producers): 1, 1
- glucose and glucose-1-phosphate degradation: 1, 1
- Polyketide sugar unit biosynthesis: 1, 1
- rubber biosynthesis: 1, 1
- galactitol degradation: 1, 1
- glycerol degradation V: 1, 3
- formaldehyde oxidation II (glutathione-dependent): 1, 1
- aromatic biogenic amine degradation (bacteria): 1, 1
- heterolactic fermentation: 1, 1
- superpathway of phospholipid biosynthesis II (plants): 1, 1
- ATP biosynthesis: 1, 6
- Penicillin and cephalosporin biosynthesis: 1, 1
- Caprolactam degradation: 1, 1
- superpathway of methylglyoxal degradation: 1, 2
- L-methionine degradation II: 1, 1
- lactose degradation II: 1, 1
- Toluene degradation: 1, 2
- ophiobolin F biosynthesis: 1, 1
- Synthesis and degradation of ketone bodies: 1, 1
- enterobacterial common antigen biosynthesis: 1, 1
- Benzoate degradation: 1, 2
- Metabolism of xenobiotics by cytochrome P450: 1, 5
- L-methionine salvage from L-homocysteine: 1, 1
- pyruvate to cytochrome bo oxidase electron transfer: 1, 1
- L-lysine biosynthesis V: 1, 1
- Sesquiterpenoid and triterpenoid biosynthesis: 1, 1
- Atrazine degradation: 1, 1
- superpathway of cytosolic glycolysis (plants), pyruvate dehydrogenase and TCA cycle: 1, 2
- Styrene degradation: 1, 1
- trehalose biosynthesis I: 1, 1
- arsenic detoxification (mammals): 1, 1
- superpathway of histidine, purine, and pyrimidine biosynthesis: 1, 1
- sedoheptulose bisphosphate bypass: 1, 1
- C5-Branched dibasic acid metabolism: 1, 1
- L-cysteine degradation III: 1, 1
- superpathway of purine nucleotides de novo biosynthesis II: 1, 1
- pentose phosphate pathway (oxidative branch) I: 1, 1
- Monoterpenoid biosynthesis: 1, 1
- beta-alanine biosynthesis II: 1, 1
- 2'-deoxymugineic acid phytosiderophore biosynthesis: 1, 1
- L-leucine degradation I: 1, 0
- L-lysine biosynthesis I: 1, 0

Biomass reaction GramNegativeBiomass auto biomass: 0.50987 Glycine + 0.0908319 UTP + 0.00309647 Cu2+ + 0.00309647 Mg + DNA replication + 0.200831 L-Asparagine + 0.127801 L-Methionine + 0.00309647 fe3 + 0.00309647 Mn2+ + 0.00309647 NADP + 0.00309647 Sulfate + 0.010648 Dianteisoheptadecanoylphosphatidylethanolamine + 0.00309647 Zn2+ + 0.219088 L-Glutamine + 0.00309647 S-Adenosyl-L-methionine + 0.00309647 NAD + 0.010648 Diisoheptadecanoylphosphatidylethanolamine + Protein biosynthesis + 0.010648 Stearoylcardiolipin (B. subtilis) + 0.00309647 GSH + 0.00309647 Menaquinone 8 + 0.00309647 TPP + 0.241799 L-Isoleucine + 0.0157642 TTP + 0.00309647 CoA + 0.120677 L-Tyrosine + 0.219088 L-Glutamate + 0.0250106 Peptidoglycan polymer (n subunits) + 0.00309647 2-Demethylmenaquinone 8 + 0.00309647 Ca2+ + 0.179456 L-Serine + 0.010648 Dianteisoheptadecanoylphosphatidylglycerol + 0.00309647 Ubiquinone-8 + 0.00309647 Calomide + RNA transcription + 0.0472019 L-Tryptophan + 0.00309647 Spermidine + 0.00309647 Co2+ + 0.010648 Isoheptadecanoylcardiolipin (B. subtilis) + 0.0250106 Bactoprenyl diphosphate + 0.010648 phosphatidylethanolamine dioctadecanoyl + 0.246697 L-Arginine + 0.00309647 Siroheme + 0.00309647 Riboflavin + 0.0157642 dATP + 0.00309647 Putrescine + 0.184355 L-Proline + 35.5403 H2O + 0.010648 Anteisoheptadecanoylcardiolipin (B. subtilis) + 0.375389 L-Leucine + 0.154519 L-Phenylalanine + 0.0250106 core oligosaccharide lipid A + 0.285438 L-Lysine + 0.211073 L-Threonine + 0.00309647 Heme + 0.135407 GTP + 0.00309647 Cl- + 0.0162769 dCTP + 0.352233 L-Valine + 0.0162769 dGTP + 0.0761465 L-Cysteine + 0.00309647 FAD + 0.200831 L-Aspartate + 0.010648 Phosphatidylglycerol dioctadecanoyl + 0.427934 L-Alanine + 0.00309647 ACP + 0.00309647 K+ + 0.0841036 CTP + 0.00309647 10-Formyltetrahydrofolate + 40.1102 ATP + 0.00309647 Tetrahydrofolate + 0.00309647 5-Methyltetrahydrofolate + 0.00309647 Fe2+ + 0.00309647 Pyridoxal phosphate + 0.010648 Diisoheptadecanoylphosphatidylglycerol + 0.0792636 L-Histidine => 40 H+ + 0.4846 PPi + 0.0250106 Peptidoglycan polymer (n-1 subunits) + 0.00309647 apo-ACP + 39.9969 Phosphate + 0.00309647 Cobinamide + 0.00309647 Dimethylbenzimidazole + 40 ADP + Biomass